One subsystem of Eggerthella lenta DSM 2243 (maitevs/proyecto_redes), a genome-scale metabolic model of Eggerthella lenta DSM 2243: 15 reactions and 3 genes.
The model file names no subsystems; reactions are grouped by the subsystem or pathway that their identifiers have in BiGG, VMH, KEGG or MetaCyc, so a group may be only a fragment of its pathway.

- L-alanyl-L-aspartate + H2O ⇌ L-alanine + L-aspartate in the cytosol. Hydrolysis of L-alanyl-L-aspartate, encoded by g_1738_peg_2002 or g_1738_peg_3131 or g_1738_peg_2730.
- L-alanyl-L-glutamine + H2O ⇌ L-alanine + L-glutamine in the cytosol. Hydrolysis of L-alanyl-L-glutamine, encoded by g_1738_peg_2002 or g_1738_peg_3131 or g_1738_peg_2730.
- L-alanyl-L-glutamate + H2O ⇌ L-alanine + L-glutamate in the cytosol. Hydrolysis of L-alanyl-L-glutamate, encoded by g_1738_peg_2002 or g_1738_peg_3131 or g_1738_peg_2730.
- L-alanylglycine + H2O ⇌ L-alanine + Glycine in the cytosol. Hydrolysis of L-alanylglycine, encoded by g_1738_peg_2002 or g_1738_peg_3131 or g_1738_peg_2730.
- L-alanyl-L-histidine + H2O ⇌ L-alanine + L-histidine in the cytosol. Hydrolysis of L-alanyl-L-histidine, encoded by g_1738_peg_2002 or g_1738_peg_3131 or g_1738_peg_2730.
- L-alanyl-L-leucine + H2O ⇌ L-alanine + L-leucine in the cytosol. Hydrolysis of L-alanyl-L-leucine, encoded by g_1738_peg_2002 or g_1738_peg_3131 or g_1738_peg_2730.
- L-alanyl-L-threonine + H2O ⇌ L-alanine + L-threonine in the cytosol. Hydrolysis of L-alanyl-L-threonine, encoded by g_1738_peg_2002 or g_1738_peg_3131 or g_1738_peg_2730.
- H2O + L-methionyl-L-alanine ⇌ L-alanine + L-methionine in the cytosol. Hydrolysis of L-methionyl-L-alanine, encoded by g_1738_peg_2002 or g_1738_peg_3131 or g_1738_peg_2730.
- Glycyl-L-methionine + H2O ⇌ Glycine + L-methionine in the cytosol. Hydrolysis of Glycyl-L-methionine, encoded by g_1738_peg_2002 or g_1738_peg_3131 or g_1738_peg_2730.
- Glycyl-L-asparagine + H2O ⇌ L-asparagine + Glycine in the cytosol. Hydrolysis of Glycyl-L-asparagine, encoded by g_1738_peg_2002 or g_1738_peg_3131 or g_1738_peg_2730.
- Glycyl-L-aspartate + H2O ⇌ L-aspartate + Glycine in the cytosol. Hydrolysis of Glycyl-L-aspartate, encoded by g_1738_peg_2002 or g_1738_peg_3131 or g_1738_peg_2730.
- Glycyl-L-glutamine + H2O ⇌ L-glutamine + Glycine in the cytosol. Hydrolysis of Glycyl-L-glutamine, encoded by g_1738_peg_2002 or g_1738_peg_3131 or g_1738_peg_2730.
- Glycyl-L-glutamate + H2O ⇌ L-glutamate + Glycine in the cytosol. Hydrolysis of Glycyl-L-glutamate, encoded by g_1738_peg_2002 or g_1738_peg_3131 or g_1738_peg_2730.
- Glycyl-L-tyrosine + H2O ⇌ Glycine + L-tyrosine in the cytosol. Hydrolysis of Glycyl-L-tyrosine, encoded by g_1738_peg_2002 or g_1738_peg_3131 or g_1738_peg_2730.
- Gly-Cys + H2O → L-cysteine + Glycine in the cytosol. Gly-Cys aminopeptidase, encoded by g_1738_peg_2002 or g_1738_peg_3131 or g_1738_peg_2730.

Genes: g_1738_peg_2002, g_1738_peg_3131, g_1738_peg_2730

Subsystem: Peptide metabolism